One subsystem of AGORA2 Klebsiella pneumoniae subsp pneumoniae ST258 490, a genome-scale metabolic model of Klebsiella pneumoniae subsp pneumoniae ST258 490, version 2.01: 8 reactions.
Reactions are grouped by the subsystem they have in other AGORA2 strains.

1. 5-aminosalicylic acid ABC transporter, periplasmatic
   5-Aminosalicylic Acid (Mesalamine) [periplasm] + ATP [cytoplasm] + Water [cytoplasm] => 5-Aminosalicylic Acid (Mesalamine) [cytoplasm] + ADP [cytoplasm] + proton [cytoplasm] + hydrogenphosphate [cytoplasm]

2. N-Acetyl-5-Aminosalicylic Acid ABC transporter, periplasmatic
   N-Acetyl-5-Aminosalicylic Acid [cytoplasm] + ATP [cytoplasm] + Water [cytoplasm] => N-Acetyl-5-Aminosalicylic Acid [periplasm] + ADP [cytoplasm] + proton [cytoplasm] + hydrogenphosphate [cytoplasm]

3. N-Acetylisoniazid ABC transporter, periplasmatic
   N-Acetylisoniazid [cytoplasm] + ATP [cytoplasm] + Water [cytoplasm] => N-Acetylisoniazid [periplasm] + ADP [cytoplasm] + proton [cytoplasm] + hydrogenphosphate [cytoplasm]

4. Benzoate Transport (Diffusion), periplasmatic
   benzoate [periplasm] <=> benzoate [cytoplasm]

5. Isoniazid ABC transporter, periplasmatic
   ATP [cytoplasm] + Water [cytoplasm] + Isoniazid [periplasm] => ADP [cytoplasm] + proton [cytoplasm] + Isoniazid [cytoplasm] + hydrogenphosphate [cytoplasm]

6. Mucolactone diffusion extracellular to periplasm
   mucolactone [extracellular] <=> mucolactone [periplasm]

7. Mucolactone transport in via proton symport reversible periplasmatic
   proton [periplasm] + mucolactone [periplasm] <=> proton [cytoplasm] + mucolactone [cytoplasm]

8. Trimethylamine N-oxide transport via proton symport, reversible, periplasmatic
   proton [periplasm] + Trimethylamine N-oxide [periplasm] <=> proton [cytoplasm] + Trimethylamine N-oxide [cytoplasm]

Subsystem: Transport